Thiamine metabolism in Blautia nov ERR2221143
Subsystem of AGORA2 Blautia nov ERR2221143, a genome-scale metabolic model of Blautia nov ERR2221143, version 2.01. It holds 8 reactions and 12 genes.

1. 4-amino-5-hydroxymethyl-2-methylpyrimidine synthetase (AHMMPS)
   5-amino-1-(5-phospho-D-ribosyl)imidazole + Water -> 4-Amino-5-hydroxymethyl-2-methylpyrimidine + glycolaldehyde + 0.5 O2 + hydrogenphosphate  (cytosol)
   Genes: ERR2221143.contigs.RAST.CDS.1786

2. hydroxymethylpyrimidine kinase (ATP) (HMPK1), EC 2.7.1.49
   4-Amino-5-hydroxymethyl-2-methylpyrimidine + ATP -> 4-Amino-2-methyl-5-phosphomethylpyrimidine + ADP + proton  (cytosol)
   Genes: ERR2221143.contigs.RAST.CDS.1785

3. phosphomethylpyrimidine kinase (PMPK), EC 2.7.4.7
   4-Amino-2-methyl-5-phosphomethylpyrimidine + ATP -> 2-Methyl-4-amino-5-hydroxymethylpyrimidine diphosphate + ADP  (cytosol)
   Genes: ERR2221143.contigs.RAST.CDS.1785

4. thiamine-phosphate diphosphorylase (TMPPP), EC 2.5.1.3
   2-Methyl-4-amino-5-hydroxymethylpyrimidine diphosphate + 4-Methyl-5-(2-phosphoethyl)-thiazole + proton -> Diphosphate + Thiamin monophosphate  (cytosol)
   Genes: ERR2221143.contigs.RAST.CDS.1784

5. thiamine-phosphate kinase (TMPK), EC 2.7.4.16
   ATP + Thiamin monophosphate -> ADP + Thiamine diphosphate  (cytosol)
   Genes: ERR2221143.contigs.RAST.CDS.2202

6. 4-amino-2-methyl-5-phosphomethylpyrimidine synthetase (AMPMS2)
   5-amino-1-(5-phospho-D-ribosyl)imidazole + Water + Nicotinamide adenine dinucleotide -> 4-Amino-2-methyl-5-phosphomethylpyrimidine + 2 Formate + 3 proton + Nicotinamide adenine dinucleotide - reduced  (cytosol)

7. thiazole phosphate synthesis (THZPSN)
   ATP + L-cysteine + 1-deoxy-D-xylulose 5-phosphate + L-tyrosine -> 4-Hydroxy-benzyl alcohol + 4-Methyl-5-(2-phosphoethyl)-thiazole + L-alanine + AMP + Carbon dioxide + Water + proton + Diphosphate  (cytosol)
   Genes: (ERR2221143.contigs.RAST.CDS.1391 or ERR2221143.contigs.RAST.CDS.2224 or ERR2221143.contigs.RAST.CDS.1383 or ERR2221143.contigs.RAST.CDS.1337) and ERR2221143.contigs.RAST.CDS.1779 and unknown genes and ERR2221143.contigs.RAST.CDS.1780 and ERR2221143.contigs.RAST.CDS.1781

8. Thiamin Pyrophosphokinase (Ec 2.7.6.2) (TMDPK)
   ATP + Thiamin -> AMP + proton + Thiamine diphosphate  (cytosol)
   Genes: ERR2221143.contigs.RAST.CDS.1561

Genes: ERR2221143.contigs.RAST.CDS.1786, ERR2221143.contigs.RAST.CDS.1785, ERR2221143.contigs.RAST.CDS.1391, ERR2221143.contigs.RAST.CDS.2224, ERR2221143.contigs.RAST.CDS.1383, ERR2221143.contigs.RAST.CDS.1337, ERR2221143.contigs.RAST.CDS.1779, ERR2221143.contigs.RAST.CDS.1780, ERR2221143.contigs.RAST.CDS.1781, ERR2221143.contigs.RAST.CDS.1561, ERR2221143.contigs.RAST.CDS.2202, ERR2221143.contigs.RAST.CDS.1784